Propanoate metabolism - Candidatus Arthromitus sp. SFB-mouse-Japan
KEGG pathway asf00640
Organism: Candidatus Arthromitus sp. SFB-mouse-Japan (Prokaryotes > Bacteria > Clostridia > Neoarthromitus)
Projected from a reference pathway through KEGG orthologs, so not all of it need apply to this organism.
Class: Metabolism > Carbohydrate metabolism

Reactions:
  Propanoyl phosphate <=> Propanoyl-CoA. Propanoyl-CoA + Orthophosphate <=> Propanoyl phosphate + CoA (R00921, EC 2.3.1.8). Catalysed by phosphate acetyltransferase: pta (SFBM_0625).
  Propanoate <=> Propanoyl phosphate. ATP + Propanoate <=> ADP + Propanoyl phosphate (R01353, EC 2.7.2.1). Catalysed by acetate kinase: ackA (SFBM_0626).
  Acetyl-CoA => Malonyl-CoA. ATP + Acetyl-CoA + HCO3- <=> ADP + Orthophosphate + Malonyl-CoA (R00742, EC 6.4.1.2). Catalysed by acetyl-CoA carboxylase, biotin carboxylase subunit: accC (SFBM_0847); acetyl-CoA carboxylase carboxyl transferase subunit alpha: SFBM_0845; acetyl-CoA carboxylase carboxyl transferase subunit beta: SFBM_0846; acetyl-CoA carboxylase biotin carboxyl carrier protein: SFBM_0849.
  (S)-Lactaldehyde <=> Methylglyoxal. (S)-Lactaldehyde + NADP+ <=> Methylglyoxal + NADPH + H+ (R02260, EC 1.1.1.283). Catalysed by methylglyoxal/glyoxal reductase: SFBM_0648.
